Methionine Metabolism in an organism or community that the file does not name
Subsystem of iCTH754 (maranasgroup/iCTH669), a genome-scale metabolic model of an organism or community that the file does not name. It holds 12 reactions and 15 genes.
The model file names no subsystems; reactions are grouped by the subsystem or pathway that their identifiers have in BiGG, VMH, KEGG or MetaCyc, so a group may be only a fragment of its pathway.

- S Adenosyl homocysteine c + H2O_c -> Adenosine_c + Homocysteine_c in the cytosol. Adenosylhomocysteinase (EC 3.3.1.1), encoded by CLO1313_RS05380_CDS_1.
- 5 Methyltetrahydrofolate c + Homocysteine_c -> L Methionine c + Tetrahydrofolate_c in the cytosol. Methionine synthase (EC 2.1.1.13), encoded by CLO1313_RS08015_CDS_1 or CLO1313_RS08010_CDS_1 or CLO1313_RS07985_CDS_1 or CLO1313_RS07980_CDS_1 or CLO1313_RS01885_CDS_1.
- ATP_c + H2O_c + L Methionine c -> S Adenosyl L methionine c + H plus c + Phosphate_c + PPi_c in the cytosol. Methionine adenosyltransferase (EC 2.5.1.6), encoded by CLO1313_RS14860_CDS_1.
- O Acetyl L homoserine c + L Cysteine c <-> Acetate_c + Cystathionine_c + H plus c in the cytosol. O-Acetyl-L-homoserine succinate-lyase (EC 2.5.1.48), encoded by CLO1313_RS11800_CDS_1 or CLO1313_RS01965_CDS_1 or GenBank_Cys/Met_metabolism_pyridoxal__phosphate__dependent_protein.
- Cystathionine_c + H2O_c -> 2 Oxobutyrate c + L Cysteine c + NH3_c in the cytosol. Cystathionine g lyase (EC 4.4.1.1), encoded by CLO1313_RS11800_CDS_1 or CLO1313_RS01965_CDS_1. Closed in the default model.
- Cystathionine_c + H plus c + Succinate_c <-> L Cysteine c + O Succinyl L homoserine c in the cytosol. O-Succinyl-L-homoserine succinate-lyase (adding cysteine) (EC 2.5.1.48), encoded by CLO1313_RS11800_CDS_1 or CLO1313_RS01965_CDS_1 or GenBank_Cys/Met_metabolism_pyridoxal__phosphate__dependent_protein.
- H2S_c + O Succinyl L homoserine c -> Homocysteine_c + Succinate_c in the cytosol. O-succinyl-L-homoserine succinate-lyase (adding hydrogen sulfide) (EC 2.5.1.48, 2.5.1.-), encoded by CLO1313_RS11800_CDS_1 or CLO1313_RS01965_CDS_1 or GenBank_Cys/Met_metabolism_pyridoxal__phosphate__dependent_protein.
- Homocysteine_c + 5 Methyltetrahydropteroyltri L glutamate c -> L Methionine c + Tetrahydropteroyltri L glutamate c in the cytosol. 5-methyltetrahydropteroyltriglutamate---homocysteine S-methyltransferase (EC 2.1.1.14), encoded by CLO1313_RS07980_CDS_1.
- Cystathionine_c + H2O_c -> Homocysteine_c + NH3_c + Pyruvate_c in the cytosol. Cystathionine b-lyase (EC 4.4.1.8), encoded by CLO1313_RS11800_CDS_1 or CLO1313_RS01965_CDS_1 or CLO1313_RS01970_CDS_1.
- L Homoserine c + Succinyl CoA c -> CoA_c + O Succinyl L homoserine c in the cytosol. Homoserine O-succinyltransferase (EC 2.3.1.46), encoded by CLO1313_RS12860_CDS_1.
- Acetyl CoA c + L Homoserine c <-> O Acetyl L homoserine c + CoA_c in the cytosol. Homoserine O trans acetylase (EC 2.3.1.31), encoded by GenBank_homoserine_O__succinyltransferase.
- O Acetyl L homoserine c + H2S_c -> Acetate_c + Homocysteine_c in the cytosol. O-acetyl-L-homoserine:hydrogen sulfide S-(3-amino-3-carboxypropyl)transferase (EC 2.5.1.49), encoded by CLO1313_RS12845_CDS_1 or CLO1313_RS11850_CDS_1.

Genes: CLO1313_RS14860_CDS_1, CLO1313_RS05380_CDS_1, CLO1313_RS08015_CDS_1, CLO1313_RS08010_CDS_1, CLO1313_RS07985_CDS_1, CLO1313_RS07980_CDS_1, CLO1313_RS01885_CDS_1, CLO1313_RS11800_CDS_1, CLO1313_RS01965_CDS_1, CLO1313_RS01970_CDS_1, CLO1313_RS12845_CDS_1, CLO1313_RS11850_CDS_1, GenBank_Cys/Met_metabolism_pyridoxal__phosphate__dependent_protein, CLO1313_RS12860_CDS_1, GenBank_homoserine_O__succinyltransferase